1307428.4 (emmamglass/Bacterial_Pathogens_GENRE_Database): Glycerolipid metabolism
Organism: Fusobacterium nucleatum subsp. nucleatum ChDC F316
7 reactions and 8 genes.
The model file names no subsystems; reactions are grouped by the subsystem or pathway that their identifiers have in BiGG, VMH, KEGG or MetaCyc, so a group may be only a fragment of its pathway.
Gene identifiers with a prefix, such as fhw:RN87_05310, appear to be sequence matches in KEGG and can belong to other species.

- D-Glyceraldehyde + H2O + NAD -> Glycerate + NADH + 2 H+ in the cytosol. D-Glyceraldehyde:Nad+ Oxidoreductase (EC 1.2.1.3), encoded by fhw:RN87_05310.
- 1,2-Diacyl-sn-glycerol + H2O <-> Glyceride + Carboxylic acid + H+ in the cytosol. Diacylglycerol Acylhydrolase (EC 3.1.1.3, 3.1.1.79), encoded by fnu:FN0484 or lot:AXF11_01260.
- H2O + Glyceride <-> Carboxylic acid + H+ + Glycerol in the cytosol. Monoacylglycerol Acylhydrolase (EC 3.1.1.23, 3.1.1.79), encoded by lis:LIL_12806.
- ATP + Glycerol <-> ADP + H+ + Glycerol-3-phosphate in the cytosol. ATP:glycerol 3-phosphotransferase (EC 2.7.1.30), encoded by fnu:FN1839.
- Acyl-CoA + H+ + Glycerol-3-phosphate <-> 1-Acyl-sn-glycerol 3-phosphate + CoA in the cytosol. acyl-CoA:sn-glycerol-3-phosphate 1-O-acyltransferase (EC 2.3.1.15), encoded by fnt:HMPREF0405_01423 or fnu:FN0537.
- Triglyceride + H2O <-> 1,2-Diacyl-sn-glycerol + H+ + Fatty acid in the cytosol. Triacylglycerol acylhydrolase (EC 3.1.1.3), encoded by fnu:FN0484 or lot:AXF11_01260.
- ATP + 1,2-Diacyl-sn-glycerol <-> ADP + H+ + 1,2-diacyl-sn-glycerol 3-phosphate in the cytosol. ATP:1,2-diacylglycerol 3-phosphotransferase (EC 2.7.1.107), encoded by apr:Apre_0330.